One subsystem of Automatically generated from KEGG database (SysBioChalmers/RAVEN), a genome-scale metabolic model of an organism or community that the file does not name: 24 reactions.

- ATP + D-Glucose <=> ADP + D-glucose-6-phosphate. ATP:D-glucose 6-phosphotransferase (EC 2.7.1.1, 2.7.1.2), no gene assigned.
- D-glucose-6-phosphate <=> Inositol 3-phosphate. 1D-myo-inositol-3-phosphate lyase (isomerizing) (EC 5.5.1.4), no gene assigned.
- H2O + Inositol 3-phosphate <=> Phosphate + L-Inositol. 1D-myo-inositol 3-phosphate phosphohydrolase (EC 3.1.3.25), no gene assigned.
- NAD + L-Inositol <=> NADH + H+ + 2-Inosose. myo-inositol:NAD+ 2-oxidoreductase (EC 1.1.1.18), no gene assigned.
- L-Glutamine + 2-Inosose <=> 2-Oxoglutaramate + scyllo-Inosamine. L-glutamine:2,4,6/3,5-pentahydroxycyclohexanone aminotransferase (EC 2.6.1.50), no gene assigned.
- ATP + scyllo-Inosamine <=> ADP + 1-Amino-1-deoxy-scyllo-inositol 4-phosphate. ATP:1-amino-1-deoxy-scyllo-inositol 4-phosphotransferase (EC 2.7.1.65), no gene assigned.
- L-Arginine + 1-Amino-1-deoxy-scyllo-inositol 4-phosphate <=> Ornithine + N-Amidino-scyllo-inosamine 4-phosphate. L-arginine:1-amino-1-deoxy-scyllo-inositol-4-phosphate amindinotransferase (EC 2.1.4.2), no gene assigned.
- L-Arginine + 1D-1-Guanidino-3-amino-1,3-dideoxy-scyllo-inositol 6-phosphate <=> Ornithine + Streptidine 6-phosphate. rxn03836, no gene assigned.
- Streptidine 6-phosphate + dTDP-L-dihydrostreptose <=> dTDP + O-1,4-alpha-L-Dihydrostreptosyl-streptidine 6-phosphate. dTDP-L-dihydrostreptose:streptidine-6-phosphate dihydrostreptosyltransferase (EC 2.4.2.27), no gene assigned.
- O-1,4-alpha-L-Dihydrostreptosyl-streptidine 6-phosphate + NDP-N-methyl-L-glucosamine <=> NDP + Dihydrostreptomycin 6-phosphate. rxn04233, no gene assigned.
- NADH + H+ + Streptomycin 6-phosphate <=> NAD + Dihydrostreptomycin 6-phosphate. rxn03804, no gene assigned.
- H2O + N-Amidino-scyllo-inosamine 4-phosphate <=> Phosphate + 1-Guanidino-1-deoxy-scyllo-inositol. 1-guanidino-1-deoxy-scyllo-inositol-4-phosphate 4-phosphohydrolase (EC 3.1.3.40), no gene assigned.
- 1-Guanidino-1-deoxy-scyllo-inositol <=> 1D-1-Guanidino-1-deoxy-3-dehydro-scyllo-inositol. 1-guanidino-1-deoxy-scyllo-inositol dehydrogenase, no gene assigned. Incomplete reaction
- Pyruvate + 1D-1-Guanidino-3-amino-1,3-dideoxy-scyllo-inositol <=> L-Alanine + 1D-1-Guanidino-1-deoxy-3-dehydro-scyllo-inositol. 1D-1-guanidino-3-amino-1,3-dideoxy-scyllo-inositol:pyruvate aminotransferase (EC 2.6.1.56), no gene assigned.
- Glucose-1-phosphate <=> D-glucose-6-phosphate. alpha-D-glucose 1,6-phosphomutase (EC 5.4.2.2, 5.4.2.5), no gene assigned.
- Glucose-1-phosphate + TTP <=> PPi + dTDPglucose. dTTP:alpha-D-glucose-1-phosphate thymidylyltransferase (EC 2.7.7.24), no gene assigned.
- dTDPglucose <=> H2O + dTDP-4-oxo-6-deoxy-D-glucose. dTDPglucose 4,6-hydro-lyase (EC 4.2.1.46), no gene assigned.
- dTDP-4-oxo-6-deoxy-D-glucose <=> dTDP-4-oxo-L-rhamnose. dTDP-4-dehydro-6-deoxy-alpha-D-glucose 3,5-epimerase; (EC 5.1.3.13), no gene assigned.
- NADP + dTDP-rhamnose <=> NADPH + H+ + dTDP-4-oxo-L-rhamnose. dTDP-beta-L-rhamnose:NADP+ 4-oxidoreductase; (EC 1.1.1.133), no gene assigned.
- dTDP-rhamnose <=> dTDP-L-dihydrostreptose. rxn03805, no gene assigned.
- ATP + 1D-1-Guanidino-3-amino-1,3-dideoxy-scyllo-inositol <=> ADP + 1D-1-Guanidino-3-amino-1,3-dideoxy-scyllo-inositol 6-phosphate. ATP:1D-1-guanidino-3-amino-1,3-dideoxy-scyllo-inositol 6-phosphotransferase (EC 2.7.1.-), no gene assigned.
- Glucose-1-phosphate + NTP + Activated methyl group + Amino group donor => Phosphate + NDP-N-methyl-L-glucosamine. rxn06928, no gene assigned. Incomplete reaction
- ATP + Streptomycin <=> ADP + Streptomycin 6-phosphate. ATP:streptomycin 6-phosphotransferase (EC 2.7.1.72), no gene assigned.
- H2O + Streptomycin 6-phosphate <=> Phosphate + Streptomycin. streptomycin-6-phosphate phosphohydrolase (EC 3.1.3.39), no gene assigned.

Subsystem: Streptomycin biosynthesis